poly(ribitol phosphate) wall teichoic acid biosynthesis II (S. aureus) in an organism or community that the file does not name
Subsystem of GCA_013304445.1 (dienerlab/2026_strain_course), a genome-scale metabolic model of an organism or community that the file does not name. It holds 4 reactions and 10 genes.

- H2O + ATP => Phosphate + H+ + ADP in the cytosol. ATP phosphohydrolase (protein-secreting) (EC 7.1.2.2), encoded by JAAITA010000007_1_103 or JAAITA010000011_1_77 or JAAITA010000016_1_17 or JAAITA010000001_1_230 or JAAITA010000001_1_72 or JAAITA010000002_1_197 or JAAITA010000010_1_57 or JAAITA010000011_1_71 or JAAITA010000023_1_4 or JAAITA010000035_1_2.
- Prenol-45n teichoic acid + Peptidoglycan polymer (n-1 subunits) <=> H+ + Undecaprenylphosphate + glycerol teichoic acid (n=45), linked, unsubstituted in the cytosol. Teichoic acid (unsubstituted) export (EC 7.5.2.4), encoded by JAAITA010000002_1_197.
- Peptidoglycan polymer (n-1 subunits) + Prenol-45n teichoic acid-glucose substituted <=> H+ + Undecaprenylphosphate + glycerol teichoic acid (n=45), linked, glucose substituted in the cytosol. Teichoic acid (glucose substituted) export (EC 7.5.2.4), encoded by JAAITA010000002_1_197.
- Peptidoglycan polymer (n-1 subunits) + Prenol-45n teichoic acid-alanine substituted <=> H+ + Undecaprenylphosphate + glycerol teichoic acid (n=45), linked, D-ala substituted in the cytosol. Teichoic acid (D-alanine substituted) export (EC 7.5.2.4), encoded by JAAITA010000002_1_197.

Genes: JAAITA010000007_1_103, JAAITA010000011_1_77, JAAITA010000016_1_17, JAAITA010000001_1_230, JAAITA010000001_1_72, JAAITA010000002_1_197, JAAITA010000010_1_57, JAAITA010000011_1_71, JAAITA010000023_1_4, JAAITA010000035_1_2